Pathway: Metabolic pathways - Shewanella mangrovisoli (part 6 of 8)
KEGG pathway smay01100
Organism: Shewanella mangrovisoli (Prokaryotes > Bacteria > other Gammaproteobacteria > Shewanella)
Derived from the reference map by orthology, which does not show that the pathway is active here.

## Further reactions
- Prephenate <=> 3-(4-Hydroxyphenyl)pyruvate. Prephenate + NAD+ <=> 3-(4-Hydroxyphenyl)pyruvate + CO2 + NADH + H+ (R01728, EC 1.3.1.12). Catalysed by chorismate mutase / prephenate dehydrogenase: tyrA.
- Prephenate <=> L-Arogenate. Oxaloacetate + L-Arogenate <=> L-Aspartate + Prephenate (R01731, EC 2.6.1.57). Catalysed by aromatic-amino-acid transaminase: K0H60_10655.
- alpha-D-Glucose 6-phosphate <=> D-Glucose 1-phosphate. D-Glucose 1-phosphate <=> alpha-D-Glucose 6-phosphate (R00959, EC 5.4.2.2). Catalysed by phosphoglucomutase: pgm.
- L-Arogenate <=> L-Phenylalanine. L-Arogenate <=> L-Phenylalanine + H2O + CO2 (R00691, EC 4.2.1.51). Catalysed by chorismate mutase / prephenate dehydratase: K0H60_15065.
- N-Acetyl-D-glucosamine <=> N-Acetyl-D-glucosamine 6-phosphate. ATP + N-Acetyl-D-glucosamine <=> ADP + N-Acetyl-D-glucosamine 6-phosphate (R01201, EC 2.7.1.59). Catalysed by N-acetylglucosamine kinase: K0H60_13625.
- L-Ornithine <=> Putrescine. L-Ornithine <=> Putrescine + CO2 (R00670, EC 4.1.1.17). Catalysed by ornithine decarboxylase: K0H60_18425, speF (K0H60_19320).
- Thiosulfate <=> Tetrathionate. 2 Thiosulfate + 2 Ferricytochrome c <=> Tetrathionate + 2 Ferrocytochrome c (R00029, EC 1.8.2.2). Catalysed by thiosulfate dehydrogenase: K0H60_18065.
- Hexadecanoic acid <=> Palmitoyl-CoA. ATP + Hexadecanoic acid + CoA <=> AMP + Palmitoyl-CoA + Diphosphate (R01280, EC 6.2.1.3). Catalysed by long-chain-fatty-acid---CoA ligase: K0H60_00610, fadD (K0H60_11715), K0H60_16210, K0H60_19115.
- D-Ribose 5-phosphate <=> 5-Phospho-alpha-D-ribose 1-diphosphate. ATP + D-Ribose 5-phosphate <=> AMP + 5-Phospho-alpha-D-ribose 1-diphosphate (R01049, EC 2.7.6.1). Catalysed by ribose-phosphate pyrophosphokinase: K0H60_04115.
- 2-Oxoadipate <=> Glutaryl-CoA. 2-Oxoadipate + CoA + NAD+ <=> Glutaryl-CoA + CO2 + NADH + H+ (R01933, EC 1.2.1.-). Catalysed by dihydrolipoyl dehydrogenase: lpdA; 2-oxoglutarate dehydrogenase E2 component (dihydrolipoamide succinyltransferase): odhB.
- Cadaverine <=> N-Hydroxycadaverine. Cadaverine + FADH2 + Oxygen <=> N-Hydroxycadaverine + FAD + H2O (R13598, EC 1.14.13.-). Catalysed by putrescine/cadaverine/1,3-diaminopropane N-hydroxylase: K0H60_07870.
- Malonyl-[acyl-carrier protein] + Hexadecanoyl-[acp] <=> 3-Oxostearoyl-[acp]. Hexadecanoyl-[acp] + Malonyl-[acyl-carrier protein] <=> 3-Oxostearoyl-[acp] + Acyl-carrier protein + CO2 (R07762, EC 2.3.1.179, 2.3.1.41). Catalysed by 3-oxoacyl-[acyl-carrier-protein] synthase I: K0H60_01955, fabB; 3-oxoacyl-[acyl-carrier-protein] synthase II: K0H60_01940, fabF.
- 3-Oxostearoyl-[acp] <=> (3R)-3-Hydroxyoctadecanoyl-[acyl-carrier protein]. 3-Oxostearoyl-[acp] + NADPH + H+ <=> (3R)-3-Hydroxyoctadecanoyl-[acyl-carrier protein] + NADP+ (R07763, EC 1.1.1.100). Catalysed by 3-oxoacyl-[acyl-carrier protein] reductase: K0H60_01945, fabG, K0H60_13930.
- (3R)-3-Hydroxyoctadecanoyl-[acyl-carrier protein] <=> (2E)-Octadecenoyl-[acp]. (3R)-3-Hydroxyoctadecanoyl-[acyl-carrier protein] <=> (2E)-Octadecenoyl-[acp] + H2O (R07764, EC 2.3.1.-, 4.2.1.-). Catalysed by 3-hydroxyacyl-[acyl-carrier-protein] dehydratase: fabZ.
- Retinol <=> Retinal. Retinol + NAD+ <=> Retinal + NADH + H+ (R02124, EC 1.1.1.1). Catalysed by S-(hydroxymethyl)glutathione dehydrogenase / alcohol dehydrogenase: K0H60_09310.
- CoA <=> Acyl-carrier protein. CoA + Apo-[acyl-carrier protein] <=> Adenosine 3',5'-bisphosphate + Acyl-carrier protein (R01625, EC 2.7.8.7, 2.7.8.-). Catalysed by holo-[acyl-carrier protein] synthase: acpS (K0H60_15140); 4'-phosphopantetheinyl transferase: K0H60_14290.
- Acyl-carrier protein <=> Pantetheine 4'-phosphate. Acyl-carrier protein + H2O <=> Pantetheine 4'-phosphate + Apo-[acyl-carrier protein] (R01623, EC 3.1.4.14). Catalysed by acyl carrier protein phosphodiesterase: K0H60_07480.
- Pantetheine 4'-phosphate <=> Dephospho-CoA. Dephospho-CoA + H2O <=> Pantetheine 4'-phosphate + AMP (R03036, EC 3.6.1.9). Catalysed by nucleoside triphosphate diphosphatase: mazG (K0H60_05935).
- (S)-3-Hydroxybutanoyl-CoA <=> (R)-3-Hydroxybutanoyl-CoA (R03276, EC 5.1.2.3). Catalysed by 3-hydroxyacyl-CoA dehydrogenase / enoyl-CoA hydratase / 3-hydroxybutyryl-CoA epimerase: fadJ; 3-hydroxyacyl-CoA dehydrogenase / enoyl-CoA hydratase / 3-hydroxybutyryl-CoA epimerase / enoyl-CoA isomerase: fadB.
- Crotonoyl-CoA <=> Butanoyl-CoA. Butanoyl-CoA + NAD+ <=> Crotonoyl-CoA + NADH + H+ (R01171, EC 1.3.1.44). Catalysed by enoyl-[acyl-carrier protein] reductase / trans-2-enoyl-CoA reductase (NAD+): K0H60_13390.
- 3-Oxopropanoate <=> beta-Alanine. L-Alanine + 3-Oxopropanoate <=> Pyruvate + beta-Alanine (R00907, EC 2.6.1.18). Catalysed by beta-alanine--pyruvate transaminase: K0H60_15550.
- 3-Oxopropanoate <=> beta-Alanine. beta-Alanine + 2-Oxoglutarate <=> 3-Oxopropanoate + L-Glutamate (R00908, EC 2.6.1.19). Catalysed by 4-aminobutyrate aminotransferase / (S)-3-amino-2-methylpropionate transaminase / 5-aminovalerate transaminase: gabT.
- Propanoyl-CoA <=> Propanoyl phosphate. Propanoyl-CoA + Orthophosphate <=> Propanoyl phosphate + CoA (R00921, EC 2.3.1.8). Catalysed by phosphate acetyltransferase: pta.
- Propanoyl-CoA <=> 2-Methylacetoacetyl-CoA. Propanoyl-CoA + Acetyl-CoA <=> CoA + 2-Methylacetoacetyl-CoA (R00927, EC 2.3.1.16). Catalysed by acetyl-CoA acyltransferase: fadA, fadI.
- Propanoyl-CoA <=> Enzyme N6-(S-propyldihydrolipoyl)lysine. Propanoyl-CoA + Enzyme N6-(dihydrolipoyl)lysine <=> CoA + Enzyme N6-(S-propyldihydrolipoyl)lysine (R10998, EC 2.3.1.168). Catalysed by 2-oxoisovalerate dehydrogenase E2 component (dihydrolipoyl transacylase): K0H60_10700.
- 2,5-Dichloro-4-oxohex-2-enedioate <=> 2,5-Dichloro-carboxymethylenebut-2-en-4-olide. 2,5-Dichloro-carboxymethylenebut-2-en-4-olide + H2O <=> 2,5-Dichloro-4-oxohex-2-enedioate (R06835, EC 3.1.1.45). Catalysed by carboxymethylenebutenolidase: K0H60_16480, K0H60_16640.
- Succinate <=> Fumarate. Succinate + 2 Ferricytochrome c <=> Fumarate + 2 Ferrocytochrome c (R13137, EC 1.3.2.4). Catalysed by fumarate reductase (cytochrome): fccA (K0H60_16630).
- L-Glutamate <=> L-Glutamine. L-Glutamine + H2O <=> L-Glutamate + Ammonia (R00256, EC 3.5.1.2, 6.3.5.5). Catalysed by glutaminase: glsB (K0H60_06345); carbamoyl-phosphate synthase large subunit: carB; carbamoyl-phosphate synthase small subunit: carA.
- L-Glutamate <=> D-Glutamate (R00260, EC 5.1.1.3). Catalysed by glutamate racemase: murI (K0H60_01155).
- 2-Oxoglutarate <=> L-Glutamate. 2 L-Glutamate + NADP+ <=> L-Glutamine + 2-Oxoglutarate + NADPH + H+ (R00114, EC 1.4.1.13). Catalysed by glutamate synthase (NADPH) large chain: gltB; glutamate synthase (NADPH) small chain: K0H60_15275.
- L-Glutamate <=> (S)-1-Pyrroline-5-carboxylate. (S)-1-Pyrroline-5-carboxylate + NAD+ + 2 H2O <=> L-Glutamate + NADH + H+ (R00707, EC 1.2.1.88). Catalysed by RHH-type transcriptional regulator, proline utilization regulon repressor / proline dehydrogenase / delta 1-pyrroline-5-carboxylate dehydrogenase: putA.
- 2-Oxoglutarate <=> L-Glutamate. L-Glutamate + NAD+ + H2O <=> 2-Oxoglutarate + Ammonia + NADH + H+ (R00243, EC 1.4.1.2). Catalysed by glutamate dehydrogenase: K0H60_09250.
- (4R)-4-Hydroxy-2-oxoglutarate <=> L-erythro-4-Hydroxyglutamate. L-erythro-4-Hydroxyglutamate + 2-Oxoglutarate <=> (4R)-4-Hydroxy-2-oxoglutarate + L-Glutamate (R05052, EC 2.6.1.1). Catalysed by aspartate aminotransferase: K0H60_10025.
- L-erythro-4-Hydroxyglutamate <=> L-1-Pyrroline-3-hydroxy-5-carboxylate. L-1-Pyrroline-3-hydroxy-5-carboxylate + NAD+ + 2 H2O <=> L-erythro-4-Hydroxyglutamate + NADH + H+ (R04444, EC 1.2.1.88). Catalysed by RHH-type transcriptional regulator, proline utilization regulon repressor / proline dehydrogenase / delta 1-pyrroline-5-carboxylate dehydrogenase: putA.
- L-erythro-4-Hydroxyglutamate <=> L-1-Pyrroline-3-hydroxy-5-carboxylate. L-1-Pyrroline-3-hydroxy-5-carboxylate + NADP+ + 2 H2O <=> L-erythro-4-Hydroxyglutamate + NADPH + H+ (R04445, EC 1.2.1.88). Catalysed by RHH-type transcriptional regulator, proline utilization regulon repressor / proline dehydrogenase / delta 1-pyrroline-5-carboxylate dehydrogenase: putA.
- L-erythro-4-Hydroxyglutamate <=> L-4-Hydroxyglutamate semialdehyde. L-erythro-4-Hydroxyglutamate + NADH + H+ <=> L-4-Hydroxyglutamate semialdehyde + NAD+ + H2O (R05051, EC 1.2.1.88). Catalysed by RHH-type transcriptional regulator, proline utilization regulon repressor / proline dehydrogenase / delta 1-pyrroline-5-carboxylate dehydrogenase: putA.
- L-Serine + Glyoxylate <=> Glycine + Hydroxypyruvate. L-Serine + Pyruvate <=> Hydroxypyruvate + L-Alanine (R00585, EC 2.6.1.51). Catalysed by alanine-glyoxylate transaminase / serine-glyoxylate transaminase / serine-pyruvate transaminase: K0H60_02095.
- Glycine <=> L-Threonine. L-Threonine <=> Glycine + Acetaldehyde (R00751, EC 4.1.2.48). Catalysed by threonine aldolase: ltaE (K0H60_06465).
- L-Threonine <=> L-2-Amino-3-oxobutanoic acid. L-Threonine + NAD+ <=> L-2-Amino-3-oxobutanoic acid + NADH + H+ (R01465, EC 1.1.1.103). Catalysed by threonine 3-dehydrogenase: tdh (K0H60_00015).
- Ammonia <=> Hydroxylamine. Ammonia + NAD+ + H2O <=> Hydroxylamine + NADH + H+ (R00143, EC 1.7.99.1). Catalysed by hydroxylamine reductase: hcp (K0H60_15085).
- Acetate <=> Acetyl adenylate. ATP + Acetate <=> Diphosphate + Acetyl adenylate (R00316, EC 6.2.1.1). Catalysed by acetyl-CoA synthetase: acs.
- Acetyl adenylate <=> Acetyl-CoA. Acetyl adenylate + CoA <=> AMP + Acetyl-CoA (R00236, EC 6.2.1.1). Catalysed by acetyl-CoA synthetase: acs.
- Acetaldehyde <=> Acetate. Acetaldehyde + NADP+ + H2O <=> Acetate + NADPH + H+ (R00711, EC 1.2.1.-). Catalysed by aldehyde dehydrogenase: K0H60_01565.
- Acetyl phosphate <=> Acetate. Acetyl phosphate + H2O <=> Acetate + Orthophosphate (R00317, EC 3.6.1.7). Catalysed by acylphosphatase: K0H60_11440.
- Pyruvate <=> Acetyl-CoA. Pyruvate + CoA + NAD+ <=> Acetyl-CoA + CO2 + NADH + H+ (R00209, EC 1.2.1.104). Catalysed by pyruvate dehydrogenase E1 component: aceE (K0H60_02475); dihydrolipoyl dehydrogenase: lpdA; pyruvate dehydrogenase E2 component (dihydrolipoyllysine-residue acetyltransferase): aceF (K0H60_02480).
- Pyruvate <=> Acetyl-CoA. Acetyl-CoA + Formate <=> CoA + Pyruvate (R00212, EC 2.3.1.54). Catalysed by formate C-acetyltransferase: pflB (K0H60_08075).
- Pyruvate <=> (R)-Lactate. (R)-Lactate + Acceptor <=> Pyruvate + Reduced acceptor (R00297, EC 1.1.99.6). Catalysed by D-lactate dehydrogenase: K0H60_14640.
- Pyruvate <=> (R)-Lactate. (R)-Lactate + NAD+ <=> Pyruvate + NADH + H+ (R00704, EC 1.1.1.28). Catalysed by D-lactate dehydrogenase: ldhA (K0H60_16635).
- Pyruvate <=> L-Cysteine. L-Cysteine + H2O <=> Hydrogen sulfide + Pyruvate + Ammonia (R00782, EC 4.4.1.13). Catalysed by cysteine-S-conjugate beta-lyase: K0H60_11850.
- L-Cystine <=> Thiocysteine. L-Cystine + H2O <=> Pyruvate + Ammonia + Thiocysteine (R02408, EC 4.4.1.13). Catalysed by cysteine-S-conjugate beta-lyase: K0H60_11850.
- L-Cysteate <=> 3-Sulfopyruvate. L-Cysteate + 2-Oxoglutarate <=> 3-Sulfopyruvate + L-Glutamate (R02433, EC 2.6.1.1). Catalysed by aspartate aminotransferase: K0H60_10025.
- D-Alanine <=> D-Alanyl-D-alanine. ATP + 2 D-Alanine <=> ADP + Orthophosphate + D-Alanyl-D-alanine (R01150, EC 6.3.2.4). Catalysed by D-alanine-D-alanine ligase: K0H60_11505.
- Pyruvate <=> Mercaptopyruvate. Mercaptopyruvate + Thioredoxin <=> Hydrogen sulfide + Pyruvate + Thioredoxin disulfide (R03105, EC 2.8.1.2). Catalysed by thiosulfate/3-mercaptopyruvate sulfurtransferase: K0H60_15535.
- 3-Sulfinylpyruvate <=> 3-Sulfino-L-alanine. 3-Sulfino-L-alanine + 2-Oxoglutarate <=> 3-Sulfinylpyruvate + L-Glutamate (R02619, EC 2.6.1.1). Catalysed by aspartate aminotransferase: K0H60_10025.
- L-Cysteine + [Enzyme]-cysteine <=> [Enzyme]-S-sulfanylcysteine. [Enzyme]-cysteine + L-Cysteine <=> [Enzyme]-S-sulfanylcysteine + L-Alanine (R07460, EC 2.8.1.7). Catalysed by cysteine desulfurase: K0H60_11385.
- Mercaptopyruvate <=> L-Cysteine. L-Cysteine + 2-Oxoglutarate <=> Mercaptopyruvate + Glutamate (R00896, EC 2.6.1.1). Catalysed by aspartate aminotransferase: K0H60_10025.
- Methylglyoxal <=> Hydroxyacetone. Methylglyoxal + NADPH + H+ <=> Hydroxyacetone + NADP+ (R02528, EC 1.1.1.-). Catalysed by NADP-dependent alcohol dehydrogenase: K0H60_01620.
- Phosphoenolpyruvate <=> Pyruvate. Nucleoside triphosphate + Pyruvate <=> NDP + Phosphoenolpyruvate (R02320, EC 2.7.1.40). Catalysed by pyruvate kinase: pyk.
- Oxaloacetate <=> L-Aspartate. L-Aspartate + H2O + Oxygen <=> Oxaloacetate + Ammonia + Hydrogen peroxide (R00357, EC 1.4.3.16). Catalysed by L-aspartate oxidase: nadB.
- Oxaloacetate <=> Pyruvate. Oxaloacetate + 2 Sodium cation <=> Pyruvate + CO2 + 2 Sodium cation (R12212, EC 7.2.4.2). Catalysed by oxaloacetate decarboxylase (Na+ extruding) subunit alpha: oadA (K0H60_15845); oxaloacetate decarboxylase (Na+ extruding) subunit gamma: K0H60_15850; carboxybiotin decarboxylase: K0H60_15840.
- Glyoxylate <=> Glycolate. Glycolate + NAD+ <=> Glyoxylate + NADH + H+ (R00717, EC 1.1.1.29). Catalysed by glycerate dehydrogenase: K0H60_16060.
- 2-Oxoglutarate <=> Succinyl-CoA. 2-Oxoglutarate + CoA + NAD+ <=> Succinyl-CoA + CO2 + NADH + H+ (R08549, EC 1.2.1.105). Catalysed by 2-oxoglutarate dehydrogenase E1 component: sucA; dihydrolipoyl dehydrogenase: lpdA; 2-oxoglutarate dehydrogenase E2 component (dihydrolipoamide succinyltransferase): odhB.
- D-Glutamate <=> D-Glutamine. D-Glutamine + H2O <=> D-Glutamate + Ammonia (R01579, EC 3.5.1.2). Catalysed by glutaminase: glsB.
- 2-Methylprop-2-enoyl-CoA <=> (S)-3-Hydroxyisobutyryl-CoA. 2-Methylprop-2-enoyl-CoA + H2O <=> (S)-3-Hydroxyisobutyryl-CoA (R04224, EC 4.2.1.17). Catalysed by 3-hydroxyacyl-CoA dehydrogenase / enoyl-CoA hydratase / 3-hydroxybutyryl-CoA epimerase: fadJ; 3-hydroxyacyl-CoA dehydrogenase / enoyl-CoA hydratase / 3-hydroxybutyryl-CoA epimerase / enoyl-CoA isomerase: fadB.
- (S)-3-Hydroxyisobutyrate <=> (S)-Methylmalonate semialdehyde. (S)-3-Hydroxyisobutyrate + NAD+ <=> (S)-Methylmalonate semialdehyde + NADH + H+ (R05066, EC 1.1.1.31). Catalysed by 3-hydroxyisobutyrate dehydrogenase: mmsB (K0H60_13935).
- (S)-Methylmalonate semialdehyde <=> Propanoyl-CoA. (S)-Methylmalonate semialdehyde + CoA + NAD+ <=> Propanoyl-CoA + CO2 + NADH + H+ (R00935, EC 1.2.1.27). Catalysed by malonate-semialdehyde dehydrogenase (acetylating) / methylmalonate-semialdehyde dehydrogenase: K0H60_13955, K0H60_15555.
- (S)-Methylmalonate semialdehyde <=> L-3-Aminoisobutanoate. L-Alanine + (S)-Methylmalonate semialdehyde <=> Pyruvate + L-3-Aminoisobutanoate (R04187, EC 2.6.1.18). Catalysed by beta-alanine--pyruvate transaminase: K0H60_15550.
- (S)-Methylmalonate semialdehyde <=> L-3-Aminoisobutanoate. L-3-Aminoisobutanoate + 2-Oxoglutarate <=> (S)-Methylmalonate semialdehyde + L-Glutamate (R04188, EC 2.6.1.22). Catalysed by 4-aminobutyrate aminotransferase / (S)-3-amino-2-methylpropionate transaminase / 5-aminovalerate transaminase: gabT.
- 2-Methylpropanoyl-CoA <=> [Dihydrolipoyllysine-residue (2-methylpropanoyl)transferase] S-(2-methylpropanoyl)dihydrolipoyllysine. 2-Methylpropanoyl-CoA + Enzyme N6-(dihydrolipoyl)lysine <=> CoA + [Dihydrolipoyllysine-residue (2-methylpropanoyl)transferase] S-(2-methylpropanoyl)dihydrolipoyllysine (R02662, EC 2.3.1.168). Catalysed by 2-oxoisovalerate dehydrogenase E2 component (dihydrolipoyl transacylase): K0H60_10700.
- Phenylpyruvate <=> 2-Hydroxyphenylacetate. Phenylpyruvate + Oxygen <=> 2-Hydroxyphenylacetate + CO2 (R01372, EC 1.13.11.27). Catalysed by 4-hydroxyphenylpyruvate dioxygenase: hppD.
- 2-Phenylacetamide <=> Phenylacetic acid. 2-Phenylacetamide + H2O <=> Phenylacetic acid + Ammonia (R02540, EC 3.5.1.4). Catalysed by amidase: K0H60_17345.
- L-Phenylalanine <=> 2-Phenylacetamide. L-Phenylalanine + Oxygen <=> 2-Phenylacetamide + CO2 (R00698, EC 1.11.1.21). Catalysed by catalase-peroxidase: katG (K0H60_01850), katG (K0H60_17790).
- L-Phenylalanine <=> L-Tyrosine. Tetrahydrobiopterin + L-Phenylalanine + Oxygen <=> Dihydrobiopterin + L-Tyrosine + H2O (R01795, EC 1.14.16.1). Catalysed by phenylalanine-4-hydroxylase: phhA (K0H60_14010).
- 4-Coumaryl alcohol <=> p-Hydroxyphenyl lignin (R04007, EC 1.11.1.21). Catalysed by catalase-peroxidase: katG.
- Coniferyl alcohol <=> Guaiacyl lignin (R02596, EC 1.11.1.21). Catalysed by catalase-peroxidase: katG.
- Sinapyl alcohol <=> Syringyl lignin (R03919, EC 1.11.1.21). Catalysed by catalase-peroxidase: katG.
- Itaconate <=> Itaconyl-CoA. ATP + Itaconate + CoA <=> ADP + Orthophosphate + Itaconyl-CoA (R02404, EC 6.2.1.5). Catalysed by succinyl-CoA synthetase alpha subunit: sucD; succinyl-CoA synthetase beta subunit: sucC.
- D-Ribulose 5-phosphate <=> D-Ribulose. ATP + D-Ribulose <=> ADP + D-Ribulose 5-phosphate (R01526, EC 2.7.1.16). Catalysed by L-ribulokinase: K0H60_10420.
- GTP <=> GMP. GTP + H2O <=> GMP + Diphosphate (R00426, EC 3.6.1.9). Catalysed by nucleoside triphosphate diphosphatase: mazG.
- GTP <=> Guanosine 3'-diphosphate 5'-triphosphate. ATP + GTP <=> AMP + Guanosine 3'-diphosphate 5'-triphosphate (R00429, EC 2.7.6.5). Catalysed by GTP pyrophosphokinase: relA (K0H60_05920); GTP diphosphokinase / guanosine-3',5'-bis(diphosphate) 3'-diphosphatase: spoT (K0H60_19105).
- Guanosine 3'-diphosphate 5'-triphosphate <=> Guanosine 3',5'-bis(diphosphate). Guanosine 3'-diphosphate 5'-triphosphate + H2O <=> Guanosine 3',5'-bis(diphosphate) + Orthophosphate (R03409, EC 3.6.1.11, 3.6.1.40). Catalysed by exopolyphosphatase / guanosine-5'-triphosphate,3'-diphosphate pyrophosphatase: K0H60_02400, ppx (K0H60_11870).
- Guanosine 3',5'-bis(diphosphate) <=> GDP. Guanosine 3',5'-bis(diphosphate) + H2O <=> GDP + Diphosphate (R00336, EC 3.1.7.2). Catalysed by GTP diphosphokinase / guanosine-3',5'-bis(diphosphate) 3'-diphosphatase: spoT.
- GDP <=> GTP. GTP + Pyruvate <=> GDP + Phosphoenolpyruvate (R00430, EC 2.7.1.40). Catalysed by pyruvate kinase: pyk.
- GTP <=> 3',5'-Cyclic GMP. GTP <=> 3',5'-Cyclic GMP + Diphosphate (R00434, EC 4.6.1.1). Catalysed by adenylate cyclase: K0H60_15250; adenylate cyclase, class 1: K0H60_02280; adenylate cyclase, class 2: cyaB (K0H60_04350).
- GMP <=> Guanosine. ATP + Guanosine <=> ADP + GMP (R01228, EC 2.7.1.73). Catalysed by inosine kinase: K0H60_12270.
- Guanine <=> GMP. GMP + Diphosphate <=> Guanine + 5-Phospho-alpha-D-ribose 1-diphosphate (R01229, EC 2.4.2.8). Catalysed by hypoxanthine phosphoribosyltransferase: hpt (K0H60_04255).
- Xanthine <=> Xanthosine 5'-phosphate. Xanthosine 5'-phosphate + Diphosphate <=> Xanthine + 5-Phospho-alpha-D-ribose 1-diphosphate (R02142, EC 2.4.2.8). Catalysed by hypoxanthine phosphoribosyltransferase: hpt.
- Xanthosine 5'-phosphate <=> Xanthosine. Xanthosine 5'-phosphate + H2O <=> Xanthosine + Orthophosphate (R02719, EC 3.1.3.5). Catalysed by 5'-nucleotidase: K0H60_06545; 5'-nucleotidase: K0H60_12865; 5'/3'-nucleotidase: surE; 5'-nucleotidase / UDP-sugar diphosphatase: ushA.
- Xanthosine <=> Xanthine. Xanthosine + Orthophosphate <=> Xanthine + alpha-D-Ribose 1-phosphate (R02297, EC 2.4.2.1). Catalysed by purine-nucleoside phosphorylase: deoD; purine/pyrimidine-nucleoside phosphorylase: K0H60_01630.
- dGTP <=> dGMP. dGTP + H2O <=> dGMP + Diphosphate (R01855, EC 3.6.1.-). Catalysed by XTP/dITP diphosphohydrolase: rdgB (K0H60_06370).
- dGTP <=> Deoxyguanosine. dGTP + H2O <=> Deoxyguanosine + Triphosphate (R01856, EC 3.1.5.1). Catalysed by dGTPase: K0H60_10780.
- Deoxyguanosine <=> dGMP. dGMP + H2O <=> Deoxyguanosine + Orthophosphate (R01968, EC 3.1.3.5, 3.1.3.89). Catalysed by 5'-nucleotidase: K0H60_06545; 5'-nucleotidase: K0H60_12865; 5'/3'-nucleotidase: surE; 5'-deoxynucleotidase: yfbR (K0H60_10775); 5'-nucleotidase / UDP-sugar diphosphatase: ushA.
- Deoxyguanosine <=> Guanine. Deoxyguanosine + Orthophosphate <=> Guanine + 2-Deoxy-D-ribose 1-phosphate (R01969, EC 2.4.2.1). Catalysed by purine-nucleoside phosphorylase: deoD.
- GTP <=> dGTP. GTP + Formate <=> dGTP + CO2 + H2O (R11633, EC 1.1.98.6). Catalysed by ribonucleoside-triphosphate reductase (formate): nrdD (K0H60_13150).
- Dihydrofolate <=> Folate. Dihydrofolate + NAD+ <=> Folate + NADH + H+ (R02235, EC 1.5.1.3). Catalysed by dihydrofolate reductase: folA.
- Folate <=> Tetrahydrofolate. Tetrahydrofolate + 2 NAD+ <=> Folate + 2 NADH + 2 H+ (R00937, EC 1.5.1.3). Catalysed by dihydrofolate reductase: folA.
- Tetrahydrofolate <=> 10-Formyltetrahydrofolate. 10-Formyltetrahydrofolate + H2O <=> Formate + Tetrahydrofolate (R00944, EC 3.5.1.10). Catalysed by formyltetrahydrofolate deformylase: purU (K0H60_14205).
- Folinic acid <=> 5,10-Methenyltetrahydrofolate. ATP + Folinic acid + H+ <=> ADP + Orthophosphate + 5,10-Methenyltetrahydrofolate (R02301, EC 6.3.3.2). Catalysed by 5-formyltetrahydrofolate cyclo-ligase: K0H60_17575.
- Tetrahydrofolate <=> 10-Formyltetrahydrofolate. L-Methionyl-tRNA + 10-Formyltetrahydrofolate <=> Tetrahydrofolate + N-Formylmethionyl-tRNA (R03940, EC 2.1.2.9). Catalysed by methionyl-tRNA formyltransferase: fmt (K0H60_00370).
- Tetrahydrofolate <=> 5,10-Methenyltetrahydrofolate. 5'-Phosphoribosylglycinamide + 5,10-Methenyltetrahydrofolate + H2O <=> 5'-Phosphoribosyl-N-formylglycinamide + Tetrahydrofolate (R04326, EC 2.1.2.2). Catalysed by phosphoribosylglycinamide formyltransferase 1: purN.
- Folate <=> Tetrahydrofolate. Tetrahydrofolate + 2 NADP+ <=> Folate + 2 NADPH + 2 H+ (R00940, EC 1.5.1.3). Catalysed by dihydrofolate reductase: folA.
- Dihydrofolate <=> Folate. Dihydrofolate + NADP+ <=> Folate + NADPH + H+ (R02236, EC 1.5.1.3). Catalysed by dihydrofolate reductase: folA.
- L-Methionine <=> Methanethiol. O-Acetyl-L-homoserine + Methanethiol <=> L-Methionine + Acetate (R00651, EC 2.5.1.49). Catalysed by O-acetylhomoserine (thiol)-lyase: K0H60_04925.
- Hydrogen sulfide <=> Thiosulfate. Thiosulfate + Menaquinol <=> Sulfite + Hydrogen sulfide + Menaquinone (R10149, EC 1.8.5.5). Catalysed by thiosulfate reductase / polysulfide reductase chain A: phsA (K0H60_18130).
- Thiosulfate <=> Sulfite. Thiosulfate + Cyanide ion <=> Sulfite + Thiocyanate (R01931, EC 2.8.1.1). Catalysed by thiosulfate/3-mercaptopyruvate sulfurtransferase: K0H60_15535; thiosulfate sulfurtransferase: K0H60_01910, K0H60_07540.
- P1,P4-Bis(5'-adenosyl)tetraphosphate <=> ADP. P1,P4-Bis(5'-adenosyl)tetraphosphate + H2O <=> 2 ADP (R00125, EC 3.6.1.41). Catalysed by bis(5'-nucleosyl)-tetraphosphatase (symmetrical): K0H60_16110.
- AMP <=> Adenine. AMP + H2O <=> Adenine + D-Ribose 5-phosphate (R00182, EC 3.2.2.4). Catalysed by pyrimidine/purine-5'-nucleotide nucleosidase: ppnN (K0H60_14525).
- Adenosine <=> Adenine. Adenosine + Orthophosphate <=> Adenine + alpha-D-Ribose 1-phosphate (R01561, EC 2.4.2.1). Catalysed by purine-nucleoside phosphorylase: deoD; purine-nucleoside/S-methyl-5'-thioadenosine phosphorylase / adenosine deaminase: pgeF; purine/pyrimidine-nucleoside phosphorylase: K0H60_01630.
- AMP <=> Adenine. AMP + Diphosphate <=> Adenine + 5-Phospho-alpha-D-ribose 1-diphosphate (R00190, EC 2.4.2.7). Catalysed by adenine phosphoribosyltransferase: apt (K0H60_12310).
- ATP <=> AMP. ATP + H2O <=> AMP + Diphosphate (R00087, EC 3.6.1.9). Catalysed by nucleoside triphosphate diphosphatase: mazG.
- ATP <=> 3',5'-Cyclic AMP. ATP <=> 3',5'-Cyclic AMP + Diphosphate (R00089, EC 4.6.1.1). Catalysed by adenylate cyclase: K0H60_15250; adenylate cyclase, class 1: K0H60_02280; adenylate cyclase, class 2: cyaB.
- 3',5'-Cyclic AMP <=> AMP. 3',5'-Cyclic AMP + H2O <=> AMP (R00191, EC 3.1.4.53). Catalysed by 3',5'-cyclic-AMP phosphodiesterase: cpdA (K0H60_03925).
- dATP <=> dADP. dATP + Pyruvate <=> dADP + Phosphoenolpyruvate (R01138, EC 2.7.1.40). Catalysed by pyruvate kinase: pyk.
- dADP <=> dAMP. ATP + dAMP <=> ADP + dADP (R01547, EC 2.7.4.3). Catalysed by adenylate kinase: adk.
- dAMP <=> Deoxyadenosine. dAMP + H2O <=> Deoxyadenosine + Orthophosphate (R02088, EC 3.1.3.5, 3.1.3.89). Catalysed by 5'-nucleotidase: K0H60_06545; 5'-nucleotidase: K0H60_12865; 5'/3'-nucleotidase: surE; 5'-deoxynucleotidase: yfbR; 5'-nucleotidase / UDP-sugar diphosphatase: ushA.
- Deoxyadenosine <=> Deoxyinosine. Deoxyadenosine + H2O <=> Deoxyinosine + Ammonia (R02556, EC 3.5.4.4). Catalysed by adenosine deaminase: add.
- Deoxyadenosine <=> Adenine. Deoxyadenosine + Orthophosphate <=> Adenine + 2-Deoxy-D-ribose 1-phosphate (R02557, EC 2.4.2.1). Catalysed by purine-nucleoside phosphorylase: deoD.
- ATP <=> dATP. ATP + Formate <=> dATP + CO2 + H2O (R11634, EC 1.1.98.6). Catalysed by ribonucleoside-triphosphate reductase (formate): nrdD.
- L-Methionine <=> Methanethiol. L-Methionine + H2O <=> Methanethiol + Ammonia + 2-Oxobutanoate (R00654, EC 4.4.1.11). Catalysed by methionine-gamma-lyase: megL (K0H60_13330).
- L-Methionine <=> L-Methionine S-oxide. L-Methionine + Thioredoxin disulfide + H2O <=> L-Methionine S-oxide + Thioredoxin (R02025, EC 1.8.4.14). Catalysed by L-methionine (R)-S-oxide reductase: K0H60_09205.
- Cob(I)yrinate a,c diamide <=> Adenosyl cobyrinate a,c diamide. Cob(I)yrinate a,c diamide + ATP <=> Adenosyl cobyrinate a,c diamide + Triphosphate (R05220, EC 2.5.1.17). Catalysed by cob(I)alamin adenosyltransferase: cobO.
- 1-(5'-Phosphoribosyl)-5-amino-4-imidazolecarboxamide <=> 5-Amino-4-imidazolecarboxyamide. 1-(5'-Phosphoribosyl)-5-amino-4-imidazolecarboxamide + Diphosphate <=> 5-Amino-4-imidazolecarboxyamide + 5-Phospho-alpha-D-ribose 1-diphosphate (R04378, EC 2.4.2.7). Catalysed by adenine phosphoribosyltransferase: apt.
- IMP <=> Inosine. ATP + Inosine <=> ADP + IMP (R01131, EC 2.7.1.73). Catalysed by inosine kinase: K0H60_12270.
- Hypoxanthine <=> Deoxyinosine. Deoxyinosine + Orthophosphate <=> Hypoxanthine + 2-Deoxy-D-ribose 1-phosphate (R02748, EC 2.4.2.1). Catalysed by purine-nucleoside phosphorylase: deoD.
- IMP <=> Hypoxanthine. IMP + Diphosphate <=> Hypoxanthine + 5-Phospho-alpha-D-ribose 1-diphosphate (R01132, EC 2.4.2.8). Catalysed by hypoxanthine phosphoribosyltransferase: hpt.
- Dimethylallyl diphosphate <=> tRNA containing 6-isopentenyladenosine. Dimethylallyl diphosphate + tRNA adenine <=> Diphosphate + tRNA containing 6-isopentenyladenosine (R01122, EC 2.5.1.75). Catalysed by tRNA dimethylallyltransferase: miaA (K0H60_03290).
- 3-Methyl-2-oxobutanoic acid <=> L-Valine. L-Valine + Pyruvate <=> 3-Methyl-2-oxobutanoic acid + L-Alanine (R01215, EC 2.6.1.66). Catalysed by alanine-synthesizing transaminase: K0H60_10770.
- 3-Methyl-2-oxobutanoic acid <=> L-Valine. L-Valine + H2O + NAD+ <=> 3-Methyl-2-oxobutanoic acid + Ammonia + NADH + H+ (R01434, EC 1.4.1.9). Catalysed by leucine dehydrogenase: K0H60_09035.
- 3-Methyl-2-oxobutanoic acid <=> [Dihydrolipoyllysine-residue (2-methylpropanoyl)transferase] S-(2-methylpropanoyl)dihydrolipoyllysine. 3-Methyl-2-oxobutanoic acid + Enzyme N6-(lipoyl)lysine <=> [Dihydrolipoyllysine-residue (2-methylpropanoyl)transferase] S-(2-methylpropanoyl)dihydrolipoyllysine + CO2 (R01701, EC 1.2.4.4). Catalysed by 2-oxoisovalerate dehydrogenase E1 component subunit alpha: K0H60_10710; 2-oxoisovalerate dehydrogenase E1 component subunit beta: K0H60_10705.
- 2-Oxobutanoate <=> Propanoyl-CoA. 2-Oxobutanoate + CoA <=> Propanoyl-CoA + Formate (R06987, EC 2.3.1.54). Catalysed by formate C-acetyltransferase: pflB.
- 2-Oxobutanoate <=> 2-(alpha-Hydroxypropyl)thiamine diphosphate. 2-Oxobutanoate + Thiamin diphosphate <=> 2-(alpha-Hydroxypropyl)thiamine diphosphate + CO2 (R10996, EC 1.2.4.4). Catalysed by 2-oxoisovalerate dehydrogenase E1 component subunit alpha: K0H60_10710; 2-oxoisovalerate dehydrogenase E1 component subunit beta: K0H60_10705.
- 2-(alpha-Hydroxypropyl)thiamine diphosphate <=> Enzyme N6-(S-propyldihydrolipoyl)lysine. 2-(alpha-Hydroxypropyl)thiamine diphosphate + Enzyme N6-(lipoyl)lysine <=> Enzyme N6-(S-propyldihydrolipoyl)lysine + Thiamin diphosphate (R10997, EC 1.2.4.4). Catalysed by 2-oxoisovalerate dehydrogenase E1 component subunit alpha: K0H60_10710; 2-oxoisovalerate dehydrogenase E1 component subunit beta: K0H60_10705.
- (S)-3-Methyl-2-oxopentanoic acid <=> L-Isoleucine. L-Isoleucine + NAD+ + H2O <=> (S)-3-Methyl-2-oxopentanoic acid + Ammonia + NADH + H+ (R02196, EC 1.4.1.9). Catalysed by leucine dehydrogenase: K0H60_09035.
- (S)-3-Methyl-2-oxopentanoic acid <=> [Dihydrolipoyllysine-residue (2-methylpropanoyl)transferase] S-(2-methylbutanoyl)dihydrolipoyllysine. (S)-3-Methyl-2-oxopentanoic acid + Enzyme N6-(lipoyl)lysine <=> [Dihydrolipoyllysine-residue (2-methylpropanoyl)transferase] S-(2-methylbutanoyl)dihydrolipoyllysine + CO2 (R04225, EC 1.2.4.4). Catalysed by 2-oxoisovalerate dehydrogenase E1 component subunit alpha: K0H60_10710; 2-oxoisovalerate dehydrogenase E1 component subunit beta: K0H60_10705.
